Cardiolipin Biosynthesis CL(15:0/18:0/a-21:0/23:0) (SMP0221841)

Organism: Homo sapiens
Category: Metabolite Pathway / Metabolic

Summary:
Cardiolipin (CL) is an important component of the inner mitochondrial membrane where it constitutes about 20% of the total lipid composition. It is essential for the optimal function of numerous enzymes that are involved in mitochondrial energy metabolism (Wikipedia). Cardiolipin biosynthesis occurs mainly in the mitochondria, but there also exists an alternative synthesis route for CDP-diacylglycerol that takes place in the endoplasmic reticulum. This second route may supplement this pathway. All membrane-localized enzymes are coloured dark green in the image. First, dihydroxyacetone phosphate (or glycerone phosphate) from glycolysis is used by the cytosolic enzyme glycerol-3-phosphate dehydrogenase [NAD(+)] to synthesize sn-glycerol 3-phosphate. Second, the mitochondrial outer membrane enzyme glycerol-3-phosphate acyltransferase esterifies an acyl-group to the sn-1 position of sn-glycerol 3-phosphate to form 1-acyl-sn-glycerol 3-phosphate (lysophosphatidic acid or LPA). Third, the enzyme 1-acyl-sn-glycerol-3-phosphate acyltransferase converts LPA into phosphatidic acid (PA or 1,2-diacyl-sn-glycerol 3-phosphate) by esterifying an acyl-group to the sn-2 position of the glycerol backbone. PA is then transferred to the inner mitochondrial membrane to continue cardiolipin synthesis. Fourth, magnesium-dependent phosphatidate cytidylyltransferase catalyzes the conversion of PA into CDP-diacylglycerol. Fifth, CDP-diacylglycerol--glycerol-3-phosphate 3-phosphatidyltransferase synthesizes phosphatidylglycerophosphate (PGP). Sixth, phosphatidylglycerophosphatase and protein-tyrosine phosphatase dephosphorylates PGP to form phosphatidylglycerol (PG). Last, cardiolipin synthase catalyzes the synthesis of cardiolipin by transferring a phosphatidyl group from a second CDP-diacylglycerol to PG. It requires a divalent metal cation cofactor.

Reactions among these elements:
1. Dihydroxyacetone phosphate + NADH => Glycerol 3-phosphate + NAD; catalyst: Glycerol-3-phosphate dehydrogenase [NAD(+)], cytoplasmic (GPD1)
2. CDP-DG(15:0/15:0) + Glycerol 3-phosphate => PGP(15:0/15:0) + Cytidine monophosphate; catalyst: CDP-diacylglycerol--glycerol-3-phosphate 3-phosphatidyltransferase, mitochondrial

Proteins:
Glycerol-3-phosphate dehydrogenase [NAD(+)], cytoplasmic (GPD1, P21695); 1-Acyl-sn-glycerol-3-phosphate acyltransferase epsilon (AGPAT5, Q9NUQ2); Phosphatidate cytidylyltransferase 2 (CDS2, O95674); CDP-diacylglycerol--glycerol-3-phosphate 3-phosphatidyltransferase, mitochondrial (PGS1, Q32NB8); Phosphatidylglycerophosphatase and protein-tyrosine phosphatase 1 (PTPMT1, Q8WUK0); Cardiolipin synthase (CRLS1, Q9UJA2); Glycerol-3-phosphate acyltransferase

Genes in the diagram:
GPAM

Metabolites:
CDP-DG(15:0/15:0); Coenzyme A; Cytidine monophosphate; Cytidine triphosphate; Dihydroxyacetone phosphate; Glycerol 3-phosphate; Hydrogen Ion; LysoPA(15:0/0:0); NAD; NADH; Oleoyl-CoA; PA(15:0/15:0); PG(16:0/16:0); PGP(15:0/15:0); Phosphate; Pyrophosphate; Tetradecanoyl-CoA ; Water

References:
PMID 16678169, PMID 21173190, PMID 22409430, PMID 18238778, PMID 16460752, PMID 24549054, PMID 7772607, PMID 14702039, PMID 17974005